One subsystem of AGORA2 Clostridium butyricum 60E 3, a genome-scale metabolic model of Clostridium butyricum 60E 3, version 2.01: 4 reactions and 6 genes.

- 2-Dehydro-3-deoxy-L-pentonate -> 2,5-Dioxopentanoate + H2O in the cytosol. 2-Dehydro-3-deoxy-L-arabinonate hydro-lyase (EC 4.2.1.43), encoded by WP_002580696.1 or HMPREF1084_RS08225.
- L-ascorbate-6-phosphate + H2O -> 3-keto-L-gulonate-6-phosphate + H+ in the cytosol. L-ascorbate 6-phosphate lactonase (EC 3.1.1.-), encoded by HMPREF1084_RS10020.
- D-Galactarate -> 5-Dehydro-4-deoxy-D-glucarate + H2O in the cytosol. galactarate dehydratase (EC 4.2.1.42), encoded by HMPREF1084_RS11665 or HMPREF1084_RS16550.
- L-gulono-1,4-lactone + H2O <-> L-gulonate + H+ in the cytosol. L-Gulono-1,4-lactone lactonohydrolase, encoded by WP_002582991.1.

Subsystem: Ascorbate and aldarate metabolism